purine deoxyribonucleosides degradation II in an organism or community that the file does not name
Subsystem of filtered-Reactions.tbl (DriesClose/Validation-PaRMMoSaHN), a genome-scale metabolic model of an organism or community that the file does not name. It holds 13 reactions and 3 genes.

1. Adenosine aminohydrolase (rxn01137_c0), EC 3.5.4.4
   H2O + H+ + Adenosine => NH3 + Inosine  (cytosol)
   Genes: BCPNCO_15355

2. inosine:phosphate alpha-D-ribosyltransferase (rxn01358_c0), EC 2.4.2.1
   Phosphate + Inosine <=> Ribose 1-phosphate + HYXN  (cytosol)
   Genes: BCPNCO_10610

3. Deoxyinosine:orthophosphate ribosyltransferase (rxn01985_c0), EC 2.4.2.2, 2.4.2.4
   Phosphate + Deoxyinosine <=> HYXN + deoxyribose-1-phosphate  (cytosol)
   Genes: BCPNCO_08025 or BCPNCO_10610

4. Deoxyguanosine:orthophosphate ribosyltransferase (rxn01446_c0), EC 2.4.2.2, 2.4.2.4
   Phosphate + Deoxyguanosine <=> Guanine + deoxyribose-1-phosphate  (cytosol)
   Genes: BCPNCO_08025 or BCPNCO_10610

5. guanosine:phosphate alpha-D-ribosyltransferase (rxn01548_c0), EC 2.4.2.1
   Phosphate + Guanosine <=> Ribose 1-phosphate + Guanine  (cytosol)
   Genes: BCPNCO_10610

6. Adenosine:phosphate alpha-D-ribosyltransferase (rxn01138_c0), EC 2.4.2.1
   Phosphate + Adenosine <=> Adenine + Ribose 1-phosphate  (cytosol)
   Genes: BCPNCO_10610

7. Deoxyadenosine:orthophosphate ribosyltransferase (rxn01859_c0), EC 2.4.2.1
   Phosphate + Deoxyadenosine <=> Adenine + deoxyribose-1-phosphate  (cytosol)
   Genes: BCPNCO_10610

8. deoxyuridine:orthophosphate 2-deoxy-D-ribosyltransferase (rxn01799_c0), EC 2.4.2.2, 2.4.2.4
   Phosphate + Deoxyuridine <=> Uracil + deoxyribose-1-phosphate  (cytosol)
   Genes: BCPNCO_08025 or BCPNCO_10610

9. purine-nucleoside:phosphate ribosyltransferase (rxn01684_c0), EC 2.4.2.1
   Phosphate + Nebularine <=> Ribose 1-phosphate + Purine  (cytosol)
   Genes: BCPNCO_10610

10. N-Ribosylnicotinamide:orthophosphate ribosyltransferase (rxn01646_c0), EC 2.4.2.1
   Phosphate + N-Ribosylnicotinamide => H+ + Ribose 1-phosphate + Nicotinamide  (cytosol)
   Genes: BCPNCO_10610

11. Nicotinate D-ribonucleoside:orthophosphate ribosyltransferase (rxn01647_c0), EC 2.4.2.1
   Phosphate + Nicotinate D-ribonucleoside => H+ + Ribose 1-phosphate + Niacin  (cytosol)
   Genes: BCPNCO_10610

12. Xanthosine:orthophosphate ribosyltransferase (rxn01649_c0), EC 2.4.2.1
   Phosphate + Xanthosine => Ribose 1-phosphate + XAN  (cytosol)
   Genes: BCPNCO_10610

13. Deoxyadenosine aminohydrolase (rxn01858_c0), EC 3.5.4.4
   H2O + H+ + Deoxyadenosine => NH3 + Deoxyinosine  (cytosol)
   Genes: BCPNCO_15355

Genes: BCPNCO_15355, BCPNCO_10610, BCPNCO_08025